# De Novo Triacylglycerol Biosynthesis TG(10:0/a-15:0/i-19:0) (SMP0108798, PW109841)

Organism: Bos taurus
Category: Metabolic

## Summary
A triglyceride (TG, triacylglycerol, TAG, or triacylglyceride) is an ester derived from glycerol and three fatty acids. Triglycerides are the main constituents of body fat in humans and other animals, as well as vegetable fat. They are also present in the blood to enable the bidirectional transference of adipose fat and blood glucose from the liver, and are a major component of human skin oils (Wikipedia). De novo biosynthesis of triglycerides is also known as the phosphatidic acid pathway, and it is mainly associated with the liver and adipose tissue. All membrane-localized enzymes are coloured dark green in the image. First, dihydroxyacetone phosphate (or glycerone phosphate) from glycolysis is used by the cytosolic enzyme glycerol-3-phosphate dehydrogenase [NAD(+)] to synthesize sn-glycerol 3-phosphate. Second, the mitochondrial outer membrane enzyme glycerol-3-phosphate acyltransferase esterifies an acyl-group to the sn-1 position of sn-glycerol 3-phosphate to form 1-acyl-sn-glycerol 3-phosphate (lysophosphatidic acid or LPA). The next three steps are localized to the endoplasmic reticulum membrane. The enzyme 1-acyl-sn-glycerol-3-phosphate acyltransferase converts LPA into phosphatidic acid (1,2-diacyl-sn-glycerol 3-phosphate) by esterifying an acyl-group to the sn-2 position of the glycerol backbone. Next, magnesium-dependent phosphatidate phosphatase catalyzes the conversion of phosphatidic acid into diacylglycerol. Last, the enzyme diacylglycerol O-acyltransferase synthesizes triacylglycerol from diacylglycerol and a fatty acyl-CoA.

## Reactions
1. NADH + Dihydroxyacetone phosphate + Hydrogen Ion => NAD + Glycerol 3-phosphate; catalyst: Glycerol-3-phosphate dehydrogenase [NAD(+)], cytoplasmic (GPD1)
2. Decanoyl-CoA + Glycerol 3-phosphate => Coenzyme A + LPA(10:0/0:0); catalyst: Dihydroxyacetone phosphate acyltransferase (GNPAT)
3. Transport: LPA(10:0/0:0) [Mitochondrial Outer Membrane] => LPA(10:0/0:0) [Endoplasmic Reticulum Membrane]
4. Anteisopentadecanoyl-CoA + LPA(10:0/0:0) => Coenzyme A + PA(10:0/a-15:0); catalyst: 1-acyl-sn-glycerol-3-phosphate acyltransferase alpha (AGPAT1)
5. Water + PA(10:0/a-15:0) => DG(10:0/a-15:0/0:0) + Phosphate; catalyst: Lipin 1 (LPIN1)
6. DG(10:0/a-15:0/0:0) + Isononadecanoyl-CoA => Coenzyme A + TG(10:0/a-15:0/i-19:0); catalyst: Diacylglycerol O-acyltransferase 1 (DGAT1)

## Linked pathways
Glycolysis via Dihydroxyacetone phosphate

## Proteins
Glycerol-3-phosphate dehydrogenase [NAD(+)], cytoplasmic (GPD1, Q5EA88); Dihydroxyacetone phosphate acyltransferase (GNPAT, A4IF87); Lipin 1 (LPIN1, E1BPE8); Diacylglycerol O-acyltransferase 1 (DGAT1, Q8MK44); 1-acyl-sn-glycerol-3-phosphate acyltransferase alpha (AGPAT1, Q95JH2)

## Metabolites
Anteisopentadecanoyl-CoA; Coenzyme A; DG(10:0/a-15:0/0:0); Decanoyl-CoA; Dihydroxyacetone phosphate; Glycerol 3-phosphate; Hydrogen Ion; Isononadecanoyl-CoA; LPA(10:0/0:0); NAD; NADH; PA(10:0/a-15:0); Phosphate; TG(10:0/a-15:0/i-19:0); Water